# Alanine, aspartate and glutamate metabolism - Marinobacter sp. Arc7-DN-1
KEGG pathway mara00250
Organism: Marinobacter sp. Arc7-DN-1 (Prokaryotes > Bacteria > other Gammaproteobacteria > Marinobacter)
Derived from the reference map by orthology, which does not show that the pathway is active here.
Class: Metabolism > Amino acid metabolism

[GABA (gamma-Aminobutyrate) shunt (module M00027, complete in this genome)]
Step 1: L-Glutamate => 4-Aminobutanoate. L-Glutamate <=> 4-Aminobutanoate + CO2 (R00261, EC 4.1.1.15). Catalysed by glutamate decarboxylase: panP (D0851_10710).
Step 2: 4-Aminobutanoate <=> Succinate semialdehyde. 4-Aminobutanoate + 2-Oxoglutarate <=> Succinate semialdehyde + L-Glutamate (R01648, EC 2.6.1.19). Catalysed by 4-aminobutyrate aminotransferase / (S)-3-amino-2-methylpropionate transaminase / 5-aminovalerate transaminase: gabT (D0851_12480).
Step 3: Succinate semialdehyde => Succinate. Succinate semialdehyde + NAD+ + H2O <=> Succinate + NADH + H+ (R00713, EC 1.2.1.16). Catalysed by succinate-semialdehyde dehydrogenase / glutarate-semialdehyde dehydrogenase: D0851_01320, D0851_08795, D0851_11050. Alternatively: Succinate semialdehyde + NADP+ + H2O <=> Succinate + NADPH + H+ (R00714, EC 1.2.1.16, 1.2.1.79). Catalysed by succinate-semialdehyde dehydrogenase / glutarate-semialdehyde dehydrogenase: D0851_01320, D0851_08795, D0851_11050.

[Further reactions]
- L-Glutamate <=> Ammonia + 2-Oxoglutarate. L-Glutamate + NAD+ + H2O <=> 2-Oxoglutarate + Ammonia + NADH + H+ (R00243, EC 1.4.1.2). Catalysed by glutamate dehydrogenase: D0851_12850; glutamate dehydrogenase: D0851_04590, D0851_06840.
- L-Glutamate <=> Ammonia + 2-Oxoglutarate. L-Glutamate + NADP+ + H2O <=> 2-Oxoglutarate + Ammonia + NADPH + H+ (R00248, EC 1.4.1.13). Catalysed by glutamate synthase (NADPH) large chain: D0851_16205; glutamate synthase (NADPH) small chain: D0851_16210.
- L-Glutamine + 2-Oxoglutarate => L-Glutamate. 2 L-Glutamate + NADP+ <=> L-Glutamine + 2-Oxoglutarate + NADPH + H+ (R00114, EC 1.4.1.13). Catalysed by glutamate synthase (NADPH) large chain: D0851_16205; glutamate synthase (NADPH) small chain: D0851_16210.
- L-Glutamate => L-Glutamine. ATP + L-Glutamate + Ammonia <=> ADP + Orthophosphate + L-Glutamine (R00253, EC 6.3.1.2). Catalysed by glutamine synthetase: glnT (D0851_09830), D0851_15895, D0851_18300.
- L-Glutamine => Ammonia + L-Glutamate. L-Glutamine + H2O <=> L-Glutamate + Ammonia (R00256, EC 6.3.5.5). Catalysed by carbamoyl-phosphate synthase large subunit: D0851_09390; carbamoyl-phosphate synthase small subunit: D0851_09395.
- L-Glutamine => Carbamoyl phosphate. 2 ATP + L-Glutamine + HCO3- + H2O <=> 2 ADP + Orthophosphate + L-Glutamate + Carbamoyl phosphate (R00575, EC 6.3.5.5). Catalysed by carbamoyl-phosphate synthase large subunit: D0851_09390; carbamoyl-phosphate synthase small subunit: D0851_09395.
- L-Glutamine => D-Glucosamine 6-phosphate. L-Glutamine + D-Fructose 6-phosphate <=> L-Glutamate + D-Glucosamine 6-phosphate (R00768, EC 2.6.1.16). Catalysed by glutamine---fructose-6-phosphate transaminase (isomerizing): glmS (D0851_12665).
- L-Glutamine => 5-Phosphoribosylamine. 5-Phosphoribosylamine + Diphosphate + L-Glutamate <=> L-Glutamine + 5-Phospho-alpha-D-ribose 1-diphosphate + H2O (R01072, EC 2.4.2.14). Catalysed by amidophosphoribosyltransferase: D0851_02610.
- (S)-1-Pyrroline-5-carboxylate <=> L-Glutamate. (S)-1-Pyrroline-5-carboxylate + NAD+ + 2 H2O <=> L-Glutamate + NADH + H+ (R00707, EC 1.2.1.88). Catalysed by RHH-type transcriptional regulator, proline utilization regulon repressor / proline dehydrogenase / delta 1-pyrroline-5-carboxylate dehydrogenase: putA (D0851_06835).
- (S)-1-Pyrroline-5-carboxylate <=> L-Glutamate. (S)-1-Pyrroline-5-carboxylate + NADP+ + 2 H2O <=> L-Glutamate + NADPH + H+ (R00708, EC 1.2.1.88). Catalysed by RHH-type transcriptional regulator, proline utilization regulon repressor / proline dehydrogenase / delta 1-pyrroline-5-carboxylate dehydrogenase: putA.
- L-Alanine <=> Pyruvate. L-Alanine + 2-Oxoglutarate <=> Pyruvate + L-Glutamate (R00258, EC 2.6.1.2). Catalysed by alanine-synthesizing transaminase: D0851_03760.
- Pyruvate => L-Alanine. L-Alanine + NAD+ + H2O <=> Pyruvate + Ammonia + NADH + H+ (R00396, EC 1.4.1.1). Catalysed by alanine dehydrogenase: ald (D0851_07575), ald (D0851_10845).
- L-Aspartate <=> Oxaloacetate. L-Aspartate + 2-Oxoglutarate <=> Oxaloacetate + L-Glutamate (R00355, EC 2.6.1.1). Catalysed by aspartate aminotransferase: D0851_00300, D0851_10370.
- L-Aspartate => Oxaloacetate. L-Aspartate + H2O + Oxygen <=> Oxaloacetate + Ammonia + Hydrogen peroxide (R00357, EC 1.4.3.16). Catalysed by L-aspartate oxidase: D0851_17635.
- L-Asparagine => L-Aspartate. L-Asparagine + H2O <=> L-Aspartate + Ammonia (R00485, EC 3.5.1.1). Catalysed by L-asparaginase: D0851_10795.
- L-Aspartate <=> L-Asparagine. ATP + L-Aspartate + L-Glutamine + H2O <=> AMP + Diphosphate + L-Asparagine + L-Glutamate (R00578, EC 6.3.5.4). Catalysed by asparagine synthase (glutamine-hydrolysing): asnB (D0851_02985).
- L-Aspartate => N6-(1,2-Dicarboxyethyl)-AMP. GTP + IMP + L-Aspartate <=> GDP + Orthophosphate + N6-(1,2-Dicarboxyethyl)-AMP (R01135, EC 6.3.4.4). Catalysed by adenylosuccinate synthase: D0851_06045.
- N6-(1,2-Dicarboxyethyl)-AMP => Fumarate. N6-(1,2-Dicarboxyethyl)-AMP <=> Fumarate + AMP (R01083, EC 4.3.2.2). Catalysed by adenylosuccinate lyase: D0851_03720.
- L-Aspartate => N-Carbamoyl-L-aspartate. Carbamoyl phosphate + L-Aspartate <=> Orthophosphate + N-Carbamoyl-L-aspartate (R01397, EC 2.1.3.2). Catalysed by aspartate carbamoyltransferase catalytic subunit: D0851_13270.
- L-Aspartate => N-(L-Arginino)succinate. ATP + L-Citrulline + L-Aspartate <=> AMP + Diphosphate + N-(L-Arginino)succinate (R01954, EC 6.3.4.5). Catalysed by argininosuccinate synthase: D0851_05175.
- N-(L-Arginino)succinate => Fumarate. N-(L-Arginino)succinate <=> Fumarate + L-Arginine (R01086, EC 4.3.2.1). Catalysed by argininosuccinate lyase: argH (D0851_14935).

[Modules complete in this genome]
- GABA (gamma-Aminobutyrate) shunt (M00027)
